Galactose metabolism in Sanguibacter keddieii (strain ATCC 51767 / DSM 10542 / NCFB 3025 / ST-74)
Subsystem of Path2Models BMID000000141078, a genome-scale metabolic model of Sanguibacter keddieii (strain ATCC 51767 / DSM 10542 / NCFB 3025 / ST-74). It holds 25 reactions and 34 genes.
The model assigns no subsystems; reactions are grouped by the KEGG pathway of their KEGG reaction, so a group may be only a fragment of its pathway. Arrows are two-way because the pipeline did not curate directions.

1. alpha-D-Glucose 1-phosphate 1,6-phosphomutase, EC 5.4.2.10, 5.4.2.2, 5.4.2.5, 5.4.2.6, 5.4.2.8
   alpha-D-glucose 6-phosphate(2-) ⇌ alpha-D-glucose 1-phosphate(2-)  (intracellular)
   Genes: Sked_01520 or MetaCyc_GHD3_151_MONOMER
   KEGG R00959

2. UTP:alpha-D-glucose-1-phosphate uridylyltransferase, EC 2.7.7.9
   H(+) + diphosphate(3-) + UDP-D-glucose(2-) ⇌ H(+) + UTP (3-) + alpha-D-glucose 1-phosphate(2-)  (intracellular)
   Genes: Sked_19820 or MetaCyc_GHD3_1978_MONOMER
   KEGG R00289

3. UDP-glucose:alpha-D-galactose-1-phosphate uridylyltransferase, EC 2.7.7.12
   alpha-D-galactose 1-phosphate(2-) + UDP-D-glucose(2-) ⇌ alpha-D-glucose 1-phosphate(2-) + UDP-alpha-D-galactose  (intracellular)
   Genes: Sked_32890 or MetaCyc_GHD3_3283_MONOMER
   KEGG R00955

4. UDP-glucose 4-epimerase, EC 5.1.3.2
   UDP-D-glucose(2-) ⇌ UDP-alpha-D-galactose  (intracellular)
   Genes: Sked_33990 or MetaCyc_GHD3_3393_MONOMER
   KEGG R00291

5. UTP:alpha-D-galactose-1-phosphate uridylyltransferase, EC 2.7.7.10
   H(+) + diphosphate(3-) + UDP-alpha-D-galactose ⇌ H(+) + UTP (3-) + alpha-D-galactose 1-phosphate(2-)  (intracellular)
   Genes: Sked_32890 or MetaCyc_GHD3_1978_MONOMER or MetaCyc_GHD3_3283_MONOMER
   KEGG R00502

6. ATP:D-galactose 1-phosphotransferase, EC 2.7.1.6
   H(+) + alpha-D-galactose 1-phosphate(2-) + ADP ⇌ ATP + D-galactopyranose  (intracellular)
   Genes: Sked_32880
   KEGG R01092

7. R03634, EC 3.2.1.22
   raffinose + D-galactopyranose ⇌ stachyose + H2O  (intracellular)
   Genes: Sked_01850 or Sked_01910 or Sked_32900
   KEGG R03634, R06152

8. R05549, EC 3.2.1.22
   melibiose + D-galactopyranose ⇌ manninotriose + H2O  (intracellular)
   Genes: Sked_01850 or Sked_01910 or Sked_32900
   KEGG R05549, R06096

9. Raffinose galactohydrolase, EC 3.2.1.22
   H2O + raffinose ⇌ sucrose + D-galactopyranose  (intracellular)
   Genes: Sked_01850 or Sked_01910 or Sked_32900
   KEGG R01103, R06070

10. Galactosylglycerol galactohydrolase, EC 3.2.1.22
   H2O + 3-beta-D-galactosyl-sn-glycerol ⇌ alditol + D-galactopyranose  (intracellular)
   Genes: Sked_01850 or Sked_01910 or Sked_32900
   KEGG R01104

11. Epimelibiose galactohydrolase, EC 3.2.1.22
   H2O + Epimelibiose ⇌ D-mannopyranose + D-galactopyranose  (intracellular)
   Genes: Sked_01850 or Sked_01910 or Sked_32900
   KEGG R01329, R06142

12. Melibiitol galactohydrolase, EC 3.2.1.22
   H2O + 1-O-β-D-glucopyranosyl-D-mannitol ⇌ D-glucitol + D-galactopyranose  (intracellular)
   Genes: Sked_01850 or Sked_01910 or Sked_32900
   KEGG R02926

13. 3-O-alpha-D-Galactosyl-1D-myo-inositol galactohydrolase, EC 3.2.1.22
   H2O + alpha-D-galactosyl-(1->3)-1D-myo-inositol ⇌ myo-inositol + D-galactopyranose  (intracellular)
   Genes: Sked_01850 or Sked_01910 or Sked_32900
   KEGG R01194, R06093

14. Lactose galactohydrolase, EC 3.2.1.108, 3.2.1.23
   H2O + lactose ⇌ D-galactopyranose + alpha-D-glucose  (intracellular)
   Genes: Sked_14320
   KEGG R01678, R06098

15. ATP:alpha-D-glucose 6-phosphotransferase, EC 2.7.1.1, 2.7.1.2
   H(+) + alpha-D-glucose 6-phosphate(2-) + ADP ⇌ ATP + alpha-D-glucose  (intracellular)
   Genes: Sked_00680 or Sked_01960 or Sked_15770 or Sked_02970 or Sked_15220 or Sked_29410
   KEGG R01786

16. alpha-D-Glucose 6-phosphate phosphohydrolase, EC 3.1.3.9
   H2O + alpha-D-glucose 6-phosphate(2-) ⇌ phosphate + alpha-D-glucose  (intracellular)
   Genes: Sked_00680 or Sked_01960 or Sked_02970 or Sked_15220 or Sked_15770 or Sked_29410
   KEGG R01788

17. Galactan galactohydrolase, EC 3.2.1.23
   H2O + galactan ⇌ galactan + D-galactopyranose  (intracellular)
   Genes: Sked_03930 or Sked_06550 or Sked_06640 or Sked_10120 or Sked_13150 or Sked_14320 or Sked_33200 or Sked_34520
   KEGG R01105, R06202

18. melibiose galactohydrolase, EC 3.2.1.20, 3.2.1.22
   melibiose + H2O ⇌ D-glucopyranose + D-galactopyranose  (intracellular)
   Genes: Sked_01850 or Sked_01910 or Sked_32900
   KEGG R01101, R06091

19. sucrose glucohydrolase, EC 3.2.1.10, 3.2.1.20, 3.2.1.26, 3.2.1.48
   sucrose + H2O ⇌ beta-D-fructofuranose + D-glucopyranose  (intracellular)
   Genes: Sked_13840 or Sked_13890 or Sked_27360 or Sked_31510
   KEGG R00801, R06087

20. UTP:D-Tagatose 6-phosphate 1-phosphotransferase, EC 2.7.1.11
   2 H(+) + D-tagatose 1,6-bisphosphate + UDP ⇌ UTP (3-) + D-tagatofuranose 6-phosphate(2-)  (intracellular)
   Genes: Sked_20200
   KEGG R03238

21. ATP:D-tagatose-6-phosphate 1-phosphotransferase, EC 2.7.1.11, 2.7.1.144, 2.7.1.145, 2.7.1.56
   H(+) + D-tagatose 1,6-bisphosphate + ADP ⇌ ATP + D-tagatofuranose 6-phosphate(2-)  (intracellular)
   Genes: Sked_20200
   KEGG R03236

22. CTP:D-Tagatose 6-phosphate 1-phosphotransferase, EC 2.7.1.11
   2 H(+) + D-tagatose 1,6-bisphosphate + CDP ⇌ CTP(3-) + D-tagatofuranose 6-phosphate(2-)  (intracellular)
   Genes: Sked_20200
   KEGG R03237

23. ITP:D-Tagatose 6-phosphate 1-phosphotransferase, EC 2.7.1.11
   2 H(+) + D-tagatose 1,6-bisphosphate + IDP ⇌ ITP(3-) + D-tagatofuranose 6-phosphate(2-)  (intracellular)
   Genes: Sked_20200
   KEGG R03239

24. UDP-D-galactopyranose furanomutase, EC 5.4.99.9
   UDP-alpha-D-galactose ⇌ UDP-alpha-D-galactofuranose  (intracellular)
   Genes: MetaCyc_GHD3_883_MONOMER
   KEGG R00505

25. N-acetyl-D-galactosamine 6-phosphate amidohydrolase, EC 3.5.1.25
   H2O + N-acetyl-D-galactosamine 6-phosphate ⇌ acetate + D-galactosamine 6-phosphate  (intracellular)
   Genes: MetaCyc_GHD3_63_MONOMER or MetaCyc_GHD3_192_MONOMER
   KEGG R05168